Folate transport and metabolism - Bifidobacterium animalis subsp. lactis AD011
KEGG pathway bla04981
Organism: Bifidobacterium animalis subsp. lactis AD011 (Prokaryotes > Bacteria > Actinomycetota > Bifidobacterium)
Projected from a reference pathway through KEGG orthologs, so not all of it need apply to this organism.
Class: Organismal Systems > Digestive system

Genes
  BLA_0340: 5-formyltetrahydrofolate cyclo-ligase [K01934; EC 6.3.3.2]
  dfrA (BLA_0435): dihydrofolate reductase [K00287; EC 1.5.1.3]
  thyA (BLA_0434): thymidylate synthase [K00560; EC 2.1.1.45]
